Pyruvate metabolism I: anaplerotic reactions, PEP in Clostridium acetobutylicum ATCC 824
Subsystem of Clostridium acetobutylicum ATCC 824 SEED model (ModelSEED/ProjectNotebooks), a genome-scale metabolic model of Clostridium acetobutylicum ATCC 824. It holds 3 reactions and 4 genes.

- ATP + Pyruvate <=> ADP + Phosphoenolpyruvate in the cytosol. ATP:pyruvate O2-phosphotransferase (EC 2.7.1.40), encoded by peg.1201 or peg.687.
- ATP + Pyruvate + H2CO3 <=> ADP + Phosphate + Oxaloacetate + H+ in the cytosol. Pyruvate:carbon-dioxide ligase (ADP-forming) (EC 6.4.1.1), encoded by peg.2796.
- H2O + ATP + Pyruvate => Phosphate + AMP + Phosphoenolpyruvate + H+ in the cytosol. ATP:pyruvate,water phosphotransferase (EC 2.7.9.2), encoded by peg.702.

Genes: peg.1201, peg.687, peg.2796, peg.702